A KEGG organism pathway
Organism: Sulfitobacter sp. D7 (Prokaryotes > Bacteria > Alphaproteobacteria > Sulfitobacter)
Derived from the reference map by orthology, which does not show that the pathway is active here.

Reactions
- 2-Chloromaleylacetate => 2-Maleylacetate. 2-Chloromaleylacetate + NADH <=> 2-Maleylacetate + NAD+ + Cl- (R05355, EC 1.3.1.32). Catalysed by maleylacetate reductase: B5M07_18655.
- Benzene-1,2,4-triol => 2-Maleylacetate. Benzene-1,2,4-triol + Oxygen <=> 2-Maleylacetate (R03891, EC 1.13.11.37). Catalysed by hydroxyquinol 1,2-dioxygenase: B5M07_18660.
- 2,5-Dichloro-4-oxohex-2-enedioate => 2-Chloro-3-oxoadipate. 2,5-Dichloro-4-oxohex-2-enedioate + 2 NADH + 2 H+ <=> 2-Chloro-3-oxoadipate + Hydrochloric acid + 2 NAD+ (R06848, EC 1.3.1.32). Catalysed by maleylacetate reductase: B5M07_18655.
- Chloroacetic acid => Glycolate. Chloroacetic acid + H2O <=> Glycolate + Hydrochloric acid (R05287, EC 3.8.1.2). Catalysed by 2-haloacid dehalogenase: B5M07_04490, B5M07_05570.
- 4-Chlorocatechol => 3-Chloro-cis,cis-muconate. 4-Chlorocatechol + Oxygen <=> 3-Chloro-cis,cis-muconate (R04258, EC 1.13.11.1). Catalysed by catechol 1,2-dioxygenase: B5M07_19055.
- 3-Chloro-cis,cis-muconate => Protoanemonin. 3-Chloro-cis,cis-muconate <=> Protoanemonin + Hydrochloric acid + CO2 (R05390, EC 5.5.1.1). Catalysed by muconate cycloisomerase: B5M07_19110.
- 4-Chlorocatechol => 5-Chloro-2-hydroxymuconic semialdehyde. 4-Chlorocatechol + Oxygen <=> 5-Chloro-2-hydroxymuconic semialdehyde (R05406, EC 1.13.11.2). Catalysed by catechol 2,3-dioxygenase: B5M07_02805, B5M07_18605.
- Tetrachlorocatechol => Tetrachloro-cis,cis-muconate. Tetrachlorocatechol + Oxygen <=> Tetrachloro-cis,cis-muconate (R09134, EC 1.13.11.1). Catalysed by catechol 1,2-dioxygenase: B5M07_19055.
- 2,3,5-Trichloromaleylacetate => 2,4-Dichloro-3-oxoadipate. 2,3,5-Trichloromaleylacetate + 2 NADH + 2 H+ <=> 2,4-Dichloro-3-oxoadipate + 2 NAD+ + Hydrochloric acid (R09137, EC 1.3.1.32). Catalysed by maleylacetate reductase: B5M07_18655.
- 2,3,5-Trichloromaleylacetate => 2,4-Dichloro-3-oxoadipate. 2,3,5-Trichloromaleylacetate + 2 NADPH + 2 H+ <=> 2,4-Dichloro-3-oxoadipate + 2 NADP+ + Hydrochloric acid (R09138, EC 1.3.1.32). Catalysed by maleylacetate reductase: B5M07_18655.

The pathway described above: Chlorocyclohexane and chlorobenzene degradation - Sulfitobacter sp. D7
KEGG pathway suld00361
Class: Metabolism > Xenobiotics biodegradation and metabolism
